Purine metabolism in an organism or community that the file does not name
Subsystem of SRR9219868.asm1 (Gibbons-Lab/2021_microbiome_course_data), a genome-scale metabolic model of an organism or community that the file does not name. It holds 11 reactions and 9 genes.
The model file names no subsystems; reactions are grouped by the subsystem or pathway that their identifiers have in BiGG, VMH, KEGG or MetaCyc, so a group may be only a fragment of its pathway.

reaction | equation | compartment | EC | gene rule | PMID
AGPOP: DGTP:pyruvate 2-O-phosphotransferase, cytosol | DGDP + H+ + Phosphoenolpyruvate -> DGTP + Pyruvate | cytosol | 2.7.1.40 | k141_227_20 or k141_86_162 | -
ALLTNt2r: Allantoin transport in via proton symport | Allantoin [extracellular space] + H+ [extracellular space] -> Allantoin [cytosol] + H+ [cytosol] | several | - | k141_246_4 | -
ANTDR | ATP + Reduced FMN -> DATP + FMN C17H19N4O9P + H2O | cytosol | - | k141_218_13 | -
DGNSK: Deoxyguanosine kinase | ATP + Deoxyguanosine -> ADP + DGMP + H+ | cytosol | 2.7.1.113, 2.7.1.145, 2.7.1.74 | k141_273_17 | -
GDPDPKE | ATP + GTP + 6 H+ -> AMP + PppGpp | cytosol | - | k141_273_15 | -
GDTPR | H2O + PppGpp -> 8 H+ + Phosphate + Guanosine 3',5'-bis(diphosphate) | cytosol | - | k141_138_45 | -
PPGPPDPE | H2O + PppGpp -> GTP + 7 H+ + Diphosphate | cytosol | - | k141_273_15 | -
GNNUC: Ribosylpyrimidine nucleosidase | Guanosine + H2O -> Guanine + D-Ribose | cytosol | 3.2.2.1, 3.2.2.8 | k141_254_15 | -
NDPK9: Nucleoside diphosphate kinase  ATPIDP | ATP + IDP <-> ADP + ITP | cytosol | 2.7.4.6 | k141_138_65 | -
RNTR2_2 | Reduced FMN + GTP -> DGTP + FMN C17H19N4O9P + H2O | cytosol | - | k141_218_13 | -
r0280: DATP:pyruvate O2-phosphotransferase Purine metabolism EC:2.7.1.40 | DADP + H+ + Phosphoenolpyruvate -> DATP + Pyruvate | cytosol | 2.7.1.40 | k141_227_20 | -

Genes: k141_227_20, k141_86_162, k141_246_4, k141_218_13, k141_273_17, k141_273_15, k141_138_45, k141_254_15, k141_138_65